Glycolysis / Gluconeogenesis in Fusobacterium necrophorum subsp. funduliforme
Subsystem of 143387.63 (emmamglass/PATHGENN), a genome-scale metabolic model of Fusobacterium necrophorum subsp. funduliforme. It holds 23 reactions and 31 genes.
The model file names no subsystems; reactions are grouped by the subsystem or pathway that their identifiers have in BiGG, VMH, KEGG or MetaCyc, so a group may be only a fragment of its pathway.
Identifiers like fnf:BSQ88_00475 are KEGG genes, often of other species, which seem to stand in for this genome's matching genes.

1. 2-Phospho-D-glycerate 2,3-phosphomutase (rxn35234_c), EC 5.4.2.1, 5.4.2.11, 5.4.2.12
   3-Phosphoglycerate <-> 2-Phospho-D-glycerate  (cytosol)
   Genes: fnf:BSQ88_00475 or fnf:BSQ88_01490 or ooe:OEOE_0088

2. 14-3-2-protein (rxn37953_c), EC 4.2.1.11
   2-Phospho-D-glycerate <-> Phosphoenolpyruvate + H2O  (cytosol)
   Genes: fnf:BSQ88_06495

3. ATP:pyruvate 2-O-phosphotransferase (rxn35242_c), EC 2.7.1.40
   ADP + Phosphoenolpyruvate + H+ <-> ATP + Pyruvate  (cytosol)
   Genes: fnf:BSQ88_06500

4. (S)-Lactate:NAD+ oxidoreductase (rxn34240_c), EC 1.1.1.27
   L-Lactate + NAD <-> Pyruvate + NADH + H+  (cytosol)
   Genes: fnf:BSQ88_00815

5. pyruvate dehydrogenase E1 component alpha subunit (rxn31361_c), EC 1.2.4.1, 2.2.1.6, 4.1.1.1
   Pyruvate + TPP + H+ -> CO2 + 2-Hydroxyethyl-ThPP  (cytosol)
   Genes: rub:GBA63_11955

6. pyruvate synthase (rxn35453_c), EC 1.2.7.-, 1.2.7.1
   CoA + Pyruvate + 2 Oxidizedferredoxin <-> CO2 + Acetyl-CoA + H+ + 2 Reducedferredoxin  (cytosol)
   Genes: fnf:BSQ88_08030 or fnf:BSQ88_01015

7. Protein-N(pai)-phosphohistidine:sugar N(pai)-phosphotransferase (rxn15363_c), EC 2.7.1.69
   Protein N-pros-phosphohistidine + ALPHA-D-GLUCOSE <-> Protein histidine + 6-O-phosphonato-alpha-D-glucopyranose  (cytosol)
   Genes: fnf:BSQ88_05180 or fnf:BSQ88_05390 or fnf:BSQ88_09440

8. Protein-N(pai)-phosphohistidine:sugar N(pai)-phosphotransferase (rxn06678_c), EC 2.7.1.69
   Salicin + Protein N-pros-phosphohistidine <-> Salicin-6P + Protein histidine  (cytosol)
   Genes: fnf:BSQ88_05180

9. Protein-N(pai)-phosphohistidine:sugar N(pai)-phosphotransferase (rxn06860_c), EC 2.7.1.69
   Ursin + Protein N-pros-phosphohistidine <-> Arbutin-6P + Protein histidine  (cytosol)
   Genes: fnf:BSQ88_05180

10. ATP:alpha-D-glucose 6-phosphotransferase (rxn38359_c), EC 2.7.1.1, 2.7.1.2
   ATP + ALPHA-D-GLUCOSE <-> ADP + H+ + 6-O-phosphonato-alpha-D-glucopyranose  (cytosol)
   Genes: fmo:C4N19_01680 or upv:EJN92_03410 or myl:C3E77_01360 or fnf:BSQ88_01415 or bip:Bint_1051 or phs:C2L64_03465

11. RXN-6182 (rxn38399_c), EC 5.3.1.9
   6-O-phosphonato-alpha-D-glucopyranose <-> 6-O-phosphonato-beta-D-fructofuranose  (cytosol)
   Genes: fnf:BSQ88_10230

12. D-fructose 1,6-diphosphatase (rxn30665_c), EC 3.1.3.11
   1,6-di-O-phosphonato-beta-D-fructofuranose + H2O <-> 6-O-phosphonato-beta-D-fructofuranose + Phosphate  (cytosol)
   Genes: fnf:BSQ88_06810 or fnf:BSQ88_06605

13. 6-phosphofructokinase (rxn38004_c), EC 2.7.1.11
   ATP + 6-O-phosphonato-beta-D-fructofuranose <-> ADP + H+ + 1,6-di-O-phosphonato-beta-D-fructofuranose  (cytosol)
   Genes: fnf:BSQ88_09360

14. 1,6-Diphosphofructose aldolase (rxn38097_c), EC 4.1.2.13
   1,6-di-O-phosphonato-beta-D-fructofuranose <-> Glycerone-phosphate + Glyceraldehyde3-phosphate  (cytosol)
   Genes: fnf:BSQ88_07650

15. Triosephosphate Isomerase (rxn33035_c), EC 5.3.1.1
   Glyceraldehyde3-phosphate <-> Glycerone-phosphate  (cytosol)
   Genes: fnf:BSQ88_01485

16. 3-phosphoglyceraldehyde dehydrogenase (rxn38113_c), EC 1.2.1.12, 1.2.1.59
   NAD + Phosphate + Glyceraldehyde3-phosphate <-> NADH + H+ + 1,3-Bisphospho-D-glycerate  (cytosol)
   Genes: fnf:BSQ88_08230

17. 3-PGK (rxn38257_c), EC 2.7.2.3
   ATP + 3-Phosphoglycerate <-> 1,3-Bisphospho-D-glycerate + ADP  (cytosol)
   Genes: fnf:BSQ88_08225 or dsd:GD606_04755

18. Enzyme N6-(Dihydrolipoyl)Lysine:Nad+ Oxidoreductase; Dihydrolipoyl Dehydrogenase (rxn31329_c), EC 1.8.1.4
   Dihydrolipoamide-E + NAD <-> Enzyme N6-(lipoyl)lysine + NADH + H+  (cytosol)
   Genes: tpe:Tpen_1824

19. Aldose 1-epimerase (rxn34185_c), EC 5.1.3.3
   D-Glucose <-> beta-D-Glucose  (cytosol)
   Genes: fnf:BSQ88_04430

20. Glucokinase (rxn33404_c), EC 2.7.1.1, 2.7.1.2
   beta-D-Glucose + ATP <-> beta-D-Glucose 6-phosphate + ADP + H+  (cytosol)
   Genes: fmo:C4N19_01680 or upv:EJN92_03410 or myl:C3E77_01360 or fnf:BSQ88_01415 or bip:Bint_1051 or phs:C2L64_03465

21. Glucose-6-Phosphate Isomerase (rxn34220_c), EC 5.1.3.15, 5.3.1.9
   D-glucose-6-phosphate <-> beta-D-Glucose 6-phosphate  (cytosol)
   Genes: fnf:BSQ88_10230

22. Glucose-6-Phosphate Isomerase (rxn33486_c), EC 5.3.1.9
   beta-D-Glucose 6-phosphate <-> D-fructose-6-phosphate  (cytosol)
   Genes: fnf:BSQ88_10230

23. Phosphoglucomutase (rxn33867_c), EC 5.4.2.2, 5.4.2.5
   Glucose-1-phosphate <-> D-glucose-6-phosphate  (cytosol)
   Genes: salx:SALLE_v1c03860 or fnf:BSQ88_05965